A KEGG organism pathway
Organism: Ornithobacterium rhinotracheale ORT-UMN 88 (Prokaryotes > Bacteria > Bacteroidota > Ornithobacterium)
Derived from the reference map by orthology, which does not show that the pathway is active here.

Reactions
  Succinate semialdehyde => Succinate. Succinate semialdehyde + NAD+ + H2O <=> Succinate + NADH + H+ (R00713, EC 1.2.1.16). Catalysed by succinate-semialdehyde dehydrogenase / glutarate-semialdehyde dehydrogenase: Q785_10920.
  Succinate semialdehyde => Succinate. Succinate semialdehyde + NADP+ + H2O <=> Succinate + NADPH + H+ (R00714, EC 1.2.1.16, 1.2.1.79). Catalysed by succinate-semialdehyde dehydrogenase / glutarate-semialdehyde dehydrogenase: Q785_10920.
  Succinate <=> Fumarate. Quinone + Succinate <=> Hydroquinone + Fumarate (R02164, EC 1.3.5.1). Catalysed by succinate dehydrogenase flavoprotein subunit: sdhA (Q785_03430); succinate dehydrogenase iron-sulfur subunit: Q785_03425; succinate dehydrogenase cytochrome b subunit: Q785_03435.
  Pyruvate => (S)-2-Acetolactate. (S)-2-Acetolactate + CO2 <=> 2 Pyruvate (R00226, EC 2.2.1.6). Catalysed by acetolactate synthase I/II/III large subunit: Q785_07745; acetolactate synthase I/III small subunit: Q785_07750.
  Pyruvate => Acetyl-CoA. 2 Reduced ferredoxin + Acetyl-CoA + CO2 + 2 H+ <=> 2 Oxidized ferredoxin + Pyruvate + CoA (R01196, EC 1.2.7.11). Catalysed by 2-oxoglutarate/2-oxoacid ferredoxin oxidoreductase subunit alpha: Q785_08790; 2-oxoglutarate/2-oxoacid ferredoxin oxidoreductase subunit beta: Q785_01540.
  Crotonoyl-CoA <=> (S)-3-Hydroxybutanoyl-CoA. (S)-3-Hydroxybutanoyl-CoA <=> Crotonoyl-CoA + H2O (R03026, EC 4.2.1.150). Catalysed by short-chain-enoyl-CoA hydratase: Q785_06510.

The pathway described above: Butanoate metabolism - Ornithobacterium rhinotracheale ORT-UMN 88
KEGG pathway ori00650
Class: Metabolism > Carbohydrate metabolism
